# Cardiolipin Biosynthesis CL(8:0/16:0/a-21:0/a-21:0) (SMP0314248)

Organism: Mus musculus
Category: Metabolite Pathway / Metabolic

## Description
Cardiolipin (CL) is an important component of the inner mitochondrial membrane where it constitutes about 20% of the total lipid composition. It is essential for the optimal function of numerous enzymes that are involved in mitochondrial energy metabolism (Wikipedia). Cardiolipin biosynthesis occurs mainly in the mitochondria, but there also exists an alternative synthesis route for CDP-diacylglycerol that takes place in the endoplasmic reticulum. This second route may supplement this pathway. All membrane-localized enzymes are coloured dark green in the image. First, dihydroxyacetone phosphate (or glycerone phosphate) from glycolysis is used by the cytosolic enzyme glycerol-3-phosphate dehydrogenase [NAD(+)] to synthesize sn-glycerol 3-phosphate. Second, the mitochondrial outer membrane enzyme glycerol-3-phosphate acyltransferase esterifies an acyl-group to the sn-1 position of sn-glycerol 3-phosphate to form 1-acyl-sn-glycerol 3-phosphate (lysophosphatidic acid or LPA). Third, the enzyme 1-acyl-sn-glycerol-3-phosphate acyltransferase converts LPA into phosphatidic acid (PA or 1,2-diacyl-sn-glycerol 3-phosphate) by esterifying an acyl-group to the sn-2 position of the glycerol backbone. PA is then transferred to the inner mitochondrial membrane to continue cardiolipin synthesis. Fourth, magnesium-dependent phosphatidate cytidylyltransferase catalyzes the conversion of PA into CDP-diacylglycerol. Fifth, CDP-diacylglycerol--glycerol-3-phosphate 3-phosphatidyltransferase synthesizes phosphatidylglycerophosphate (PGP). Sixth, phosphatidylglycerophosphatase and protein-tyrosine phosphatase dephosphorylates PGP to form phosphatidylglycerol (PG). Last, cardiolipin synthase catalyzes the synthesis of cardiolipin by transferring a phosphatidyl group from a second CDP-diacylglycerol to PG. It requires a divalent metal cation cofactor.

## References
PMID 3027100, PMID 3755721, PMID 3015943, PMID 1721057, PMID 16682971, PMID 16141072